Lysine metabolism in Eubacterium rectale ERR1022482
Subsystem of AGORA2 Eubacterium rectale ERR1022482, a genome-scale metabolic model of Eubacterium rectale ERR1022482, version 2.01. It holds 8 reactions and 7 genes.

- LL-2,6-Diaminoheptanedioate + 2-Oxoglutarate <-> L-glutamate + Water + proton + 2,3,4,5-Tetrahydrodipicolinate in the cytosol. L,L-diaminopimelate aminotransferase (EC 2.6.1.83), encoded by ERR1022482.contigs.RAST.CDS.549.
- 2-Oxoglutarate + N-Succinyl-LL-2,6-diaminoheptanedioate <-> L-glutamate + N-Succinyl-2-L-amino-6-oxoheptanedioate in the cytosol. succinyldiaminopimelate transaminase (EC 2.6.1.17), encoded by ERR1022482.contigs.RAST.CDS.2871.
- LL-2,6-Diaminoheptanedioate <-> meso-2,6-Diaminoheptanedioate in the cytosol. diaminopimelate epimerase (EC 5.1.1.7), encoded by ERR1022482.contigs.RAST.CDS.1629.
- meso-2,6-Diaminoheptanedioate + proton -> Carbon dioxide + L-lysine in the cytosol. diaminopimelate decarboxylase (EC 4.1.1.20), encoded by ERR1022482.contigs.RAST.CDS.1649 or ERR1022482.contigs.RAST.CDS.817.
- proton + L-lysine -> 1,5-Diaminopentane + Carbon dioxide in the cytosol. lysine decarboxylase (EC 4.1.1.18), encoded by ERR1022482.contigs.RAST.CDS.123 or ERR1022482.contigs.RAST.CDS.838.
- L-Aspartate 4-semialdehyde + Pyruvate -> 2,3-Dihydrodipicolinate + 2 Water + proton in the cytosol. dihydrodipicolinate synthase (EC 4.3.3.7), no gene assigned.
- 2,3-Dihydrodipicolinate + proton + Nicotinamide adenine dinucleotide phosphate - reduced -> Nicotinamide adenine dinucleotide phosphate + 2,3,4,5-Tetrahydrodipicolinate in the cytosol. dihydrodipicolinate reductase (NADPH) (EC 1.3.1.26), no gene assigned.
- L-2-Amino-6-oxopimelate -> Water + proton + 2,3,4,5-Tetrahydrodipicolinate in the cytosol. L-2-Amino-6-oxopimelate conversion to 2,3,4,5-Tetrahydrodipicolinate (spontaneous), no gene assigned.